One subsystem of reference_database_300 (csiro/PLUM), a genome-scale metabolic model of Pseudomonas aeruginosa PAO1: 4 reactions and 4 genes.
The model file names no subsystems; reactions are grouped by the subsystem or pathway that their identifiers have in BiGG, VMH, KEGG or MetaCyc, so a group may be only a fragment of its pathway.

reaction | equation | compartment | EC | gene rule | PMID
aminobutyraldehyde dehydrogenase | 4-Aminobutanal + H2O + NAD+ => 4-Aminobutanoate + 2 H+ + NADH | cytosol | 1.2.1.-, 1.2.1.19, 1.2.1.3 | PA0219 or PA5312 | -
L-glutamate 5-semialdehyde dehydratase (spontaneous) | L-Glutamate 5-semialdehyde <=> 1-Pyrroline-5-carboxylate + H2O + H+ | cytosol | - | - | -
5-Methylthio-5-deoxy-D-ribulose 1-phosphate dehydratase | 5-Methylthio-5-deoxy-D-ribulose 1-phosphate => 2,3-diketo5-methylthio-1-phosphopentane + H2O | cytosol | 4.2.1.109 | PA1683 | -
2-keto-4-methylthiobutyrate transamination | 2-keto-4-methylthiobutyrate + L-Phenylalanine => 2-oxo-3-p-tolylpropanate + L-Methionine | cytosol | - | PA3139 | -

Genes: PA0219, PA5312, PA1683, PA3139

Subsystem: Arginine and proline metabolism